AGORA2 Staphylococcus aureus subsp aureus VRS10: Drug metabolism
Organism: Staphylococcus aureus subsp aureus VRS10
4 reactions and 3 genes.

reaction | equation | compartment | EC | gene rule | PMID
5-aminosalicylic acid acetylation | 5-Aminosalicylic Acid (Mesalamine) [extracellular space] + Acetyl-CoA [cytosol] → N-Acetyl-5-Aminosalicylic Acid [extracellular space] + CoA [cytosol] | several | - | 1116223.3.2659_49.peg | -
Glycerone Phosphate Phosphohydrolase (Fostamatinib) | O2 [extracellular space] + R788 (Fostamatinib) [extracellular space] → CO2 [extracellular space] + H+ [cytosol] + phosphate [cytosol] + R406 [extracellular space] | several | - | 1116223.3.2586.peg | -
Cytidine Deaminase (Gemcitabine) | Gemcitabine + H2O + H+ → 2,2-Difluorodeoxyuridine + Ammonium | cytosol | - | 1116223.3.1530.peg | -
5-aminosalicylic acid acetylation | Acetyl-CoA [cytosol] + Isoniazid [extracellular space] ⇌ N-Acetylisoniazid [extracellular space] + CoA [cytosol] | several | - | 1116223.3.2659_49.peg | -